Path2Models BMID000000140822: Lipoic acid metabolism
Organism: Pantoea ananatis LMG 5342
6 reactions and 3 genes.
The model assigns no subsystems; reactions are grouped by the KEGG pathway of their KEGG reaction, so a group may be only a fragment of its pathway. Arrows are two-way because the pipeline did not curate directions.

1. R07771, EC 2.7.7.63
   AMP + a [lipoyl-carrier protein] N6-lipoyl-L-lysine ⇌ lipoyl-AMP(1-) + apoprotein  (intracellular)
   Genes: PANA5342_p10262
   KEGG R07771

2. ATP:lipoate adenylyltransferase, EC 2.7.7.63
   H(+) + lipoate + ATP ⇌ diphosphate(3-) + lipoyl-AMP(1-)  (intracellular)
   Genes: PANA5342_p10262
   KEGG R07770

3. lipoyl-[acp]:protein N6-lipoyltransferase, EC 2.3.1.181
   holo-[acyl-carrier protein] + a [lipoyl-carrier protein] N6-lipoyl-L-lysine ⇌ Lipoyl-[acp] + apoprotein  (intracellular)
   Genes: PANA5342_3170
   KEGG R07769

4. octanoyl-[acp]:sulfur sulfurtransferase, EC 2.8.1.8
   2 5'-deoxyadenosine + 2 L-methionine zwitterion + Lipoyl-[acp] ⇌ 2 S-adenosyl-L-methionine + 2 a sulfur acceptor + octanoyl-[acyl-carrier protein]  (intracellular)
   Genes: PANA5342_3171
   KEGG R07768

5. protein N6-(octanoyl)lysine:sulfur sulfurtransferase, EC 2.8.1.8
   2 5'-deoxyadenosine + 2 L-methionine zwitterion + a [lipoyl-carrier protein] N6-lipoyl-L-lysine ⇌ 2 S-adenosyl-L-methionine + Protein N6-(octanoyl)lysine + 2 a sulfur acceptor  (intracellular)
   Genes: PANA5342_3171
   KEGG R07767

6. octanoyl-[acp]:protein N6-octanoyltransferase, EC 2.3.1.181
   apoprotein + octanoyl-[acyl-carrier protein] ⇌ Protein N6-(octanoyl)lysine + holo-[acyl-carrier protein]  (intracellular)
   Genes: PANA5342_3170
   KEGG R07766

Genes: PANA5342_3171, PANA5342_3170, PANA5342_p10262